One subsystem of Path2Models BMID000000141499, a genome-scale metabolic model of Mannheimia succiniciproducens (strain MBEL55E): 38 reactions and 52 genes.
The model assigns no subsystems; reactions are grouped by the KEGG pathway of their KEGG reaction, so a group may be only a fragment of its pathway. Arrows are two-way because the pipeline did not curate directions.

1. D-fructose-1,6-bisphosphate D-glyceraldehyde-3-phosphate-lyase (glycerone-phosphate-forming), EC 4.1.2.13
   D-fructofuranose 1,6-bisphosphate(4-) ⇌ D-glyceraldehyde 3-phosphate + glycerone phosphate  (intracellular)
   Genes: MS0244 or MetaCyc_GHGM_2033_MONOMER or MetaCyc_GHGM_248_MONOMER
   KEGG R01068, R01070

2. D-glyceraldehyde-3-phosphate:NAD+ oxidoreductase (phosphorylating), EC 1.2.1.12, 1.2.1.13, 1.2.1.59
   H(+) + NADH(2-) + 3-phosphonato-D-glyceroyl phosphate(4-) ⇌ D-glyceraldehyde 3-phosphate + NAD(+) + phosphate  (intracellular)
   Genes: MS1739
   KEGG R01061

3. D-glyceraldehyde-3-phosphate aldose-ketose-isomerase, EC 5.3.1.1
   glycerone phosphate ⇌ D-glyceraldehyde 3-phosphate  (intracellular)
   Genes: MS0324 or MS0379 or MetaCyc_GHGM_330_MONOMER
   KEGG R01015

4. D-glyceraldehyde-3-phosphate:NADP+ oxidoreductase (phosphorylating), EC 1.2.1.13, 1.2.1.59
   H(+) + 3-phosphonato-D-glyceroyl phosphate(4-) + NADPH ⇌ NADP(+) + D-glyceraldehyde 3-phosphate + phosphate  (intracellular)
   Genes: MS1739 or MetaCyc_GHGM_1792_MONOMER
   KEGG R01063

5. D-glyceraldehyde 3-phosphate:NADP+ oxidoreductase, EC 1.2.1.9
   H2O + NADP(+) + D-glyceraldehyde 3-phosphate ⇌ 2 H(+) + 3-phospho-D-glycerate + NADPH  (intracellular)
   Genes: MetaCyc_GHGM_1792_MONOMER
   KEGG R01058

6. 2-Phospho-D-glycerate 2,3-phosphomutase, EC 5.4.2.1, 5.4.2.4
   3-phospho-D-glycerate ⇌ 2-phospho-D-glycerate  (intracellular)
   Genes: MS1172 or MS2321 or MetaCyc_GHGM_2382_MONOMER
   KEGG R01518

7. 2-phospho-D-glycerate hydro-lyase (phosphoenolpyruvate-forming), EC 4.2.1.11
   H2O + phosphoenolpyruvate ⇌ 2-phospho-D-glycerate  (intracellular)
   Genes: MS0256 or MetaCyc_GHGM_260_MONOMER
   KEGG R00658

8. ATP:3-phospho-D-glycerate 1-phosphotransferase, EC 2.7.2.3
   3-phosphonato-D-glyceroyl phosphate(4-) + ADP ⇌ 3-phospho-D-glycerate + ATP  (intracellular)
   Genes: MS0245 or MetaCyc_GHGM_249_MONOMER
   KEGG R01512

9. Acetaldehyde:NADP+ oxidoreductase, EC 1.2.1.3, 1.2.1.4, 1.2.1.5
   H2O + NADP(+) + acetaldehyde ⇌ 2 H(+) + acetate + NADPH  (intracellular)
   Genes: MS2132
   KEGG R00711

10. Acetaldehyde:NAD+ oxidoreductase, EC 1.17.1.4, 1.2.1.18, 1.2.1.19, 1.2.1.21, 1.2.1.22, 1.2.1.24, 1.2.1.28, 1.2.1.3, 1.2.1.31, 1.2.1.32, 1.2.1.36, 1.2.1.39, 1.2.1.41, 1.2.1.46, 1.2.1.47, 1.2.1.48, 1.2.1.5, 1.2.1.69, 1.2.1.8, 1.5.1.12
   H2O + acetaldehyde + NAD(+) ⇌ 2 H(+) + NADH(2-) + acetate  (intracellular)
   Genes: MS2132
   KEGG R00710

11. Acetate:CoA ligase (AMP-forming), EC 6.2.1.1
   diphosphate(3-) + AMP + acetyl-CoA(4-) ⇌ CoA + acetate + ATP  (intracellular)
   Genes: MetaCyc_GHGM_1399_MONOMER
   KEGG R00235

12. ethanol:NAD+ oxidoreductase, EC 1.1.1.1, 1.1.1.6, 1.1.1.71, 1.1.1.78
   H(+) + NADH(2-) + acetaldehyde ⇌ ethanol + NAD(+)  (intracellular)
   Genes: MS1386 or MS1802 or MS2190 or MetaCyc_GHGM_2249_MONOMER
   KEGG R00754

13. Ethanol:NADP+ oxidoreductase, EC 1.1.1.1, 1.1.1.184, 1.1.1.191, 1.1.1.2, 1.1.1.21, 1.1.1.215, 1.1.1.263, 1.1.1.265, 1.1.1.283, 1.1.1.71, 1.1.1.72, 1.1.1.79, 1.1.1.91
   H(+) + NADPH + acetaldehyde ⇌ ethanol + NADP(+)  (intracellular)
   Genes: MS1386 or MS1802 or MS2190
   KEGG R00746

14. ethanol:cytochrome c oxidoreductase, EC 1.1.2.8
   2 H(+) + 2 ferrocytochrome c + acetaldehyde ⇌ 2 ferricytochrome c + ethanol  (intracellular)
   Genes: MS1386 or MS1802 or MS2190
   KEGG R05198

15. ethanol:cytochrome c oxidoreductase, EC 1.1.2.7
   2 H(+) + 2 a reduced cytochrome cL + acetaldehyde ⇌ ethanol + 2 Cytochrome cL  (intracellular)
   Genes: MS1386 or MS1802 or MS2190
   KEGG R09127

16. enzyme N6-(dihydrolipoyl)lysine:NAD+ oxidoreductase, EC 1.8.1.4
   H(+) + NADH(2-) + Enzyme N6-(lipoyl)lysine ⇌ dihydrolipoylprotein + NAD(+)  (intracellular)
   Genes: MS1334 or MS1354 or MS1355 or MS1335 or MS1336
   KEGG R07618

17. acetyl-CoA:enzyme N6-(dihydrolipoyl)lysine S-acetyltransferase, EC 2.3.1.12
   dihydrolipoylprotein + acetyl-CoA(4-) ⇌ CoA + [Dihydrolipoyllysine-residue acetyltransferase] S-acetyldihydrolipoyllysine  (intracellular)
   Genes: MS1335 or MS1334 or MS1336
   KEGG R02569

18. R03270, EC 1.2.4.1
   H(+) + [Dihydrolipoyllysine-residue acetyltransferase] S-acetyldihydrolipoyllysine + Thiamine diphosphate ⇌ 2-Hydroxyethyl-ThPP + Enzyme N6-(lipoyl)lysine  (intracellular)
   Genes: MS1336 or MS1334 or MS1335
   KEGG R03270

19. pyruvate:thiamin diphosphate acetaldehydetransferase (decarboxylating), EC 1.2.4.1, 2.2.1.6, 4.1.1.1
   H(+) + H(+) + pyruvate + Thiamine diphosphate ⇌ CO(2) + 2-Hydroxyethyl-ThPP  (intracellular)
   Genes: MS1336 or MS1318 or MS1319 or MS2222 or MS2223 or MS1334 or MS1335 or MetaCyc_GHGM_1377_MONOMER
   KEGG R00014

20. ATP:oxaloacetate carboxy-lyase (transphosphorylating;phosphoenolpyruvate-forming), EC 4.1.1.49
   CO(2) + ADP + phosphoenolpyruvate ⇌ ATP + oxaloacetate  (intracellular)
   Genes: MS2293 or MS1017 or MetaCyc_GHGM_2352_MONOMER
   KEGG R00341

21. GTP:oxaloacetate carboxy-lyase (adding GTP;phosphoenolpyruvate-forming), EC 4.1.1.32
   H(+) + oxaloacetate + GTP ⇌ CO(2) + GDP(2-) + phosphoenolpyruvate  (intracellular)
   Genes: MS1017 or MS2293
   KEGG R00431

22. pyruvate:ferredoxin 2-oxidoreductase (CoA-acetylating), EC 1.2.7.-, 1.2.7.1
   H(+) + CO(2) + reduced ferredoxin + acetyl-CoA(4-) ⇌ CoA + oxidized ferredoxin + pyruvate  (intracellular)
   Genes: MS0401 or MS1334 or MS1335 or MS1336
   KEGG R01196

23. ATP:pyruvate 2-O-phosphotransferase, EC 2.7.1.40
   pyruvate + ATP ⇌ H(+) + ADP + phosphoenolpyruvate  (intracellular)
   Genes: MS1197 or MS0668 or MetaCyc_GHGM_1232_MONOMER
   KEGG R00200

24. ITP:oxaloacetate carboxy-lyase (adding ITP; phosphoenolpyruvate-forming), EC 4.1.1.32, 4.1.1.49
   H(+) + CO(2) + phosphoenolpyruvate + IDP ⇌ ITP(3-) + oxaloacetate  (intracellular)
   Genes: MS1017 or MS2293
   KEGG R00726

25. (S)-Lactate:NAD+ oxidoreductase, EC 1.1.1.27
   H(+) + NADH(2-) + pyruvate ⇌ (S)-lactate + NAD(+)  (intracellular)
   Genes: MetaCyc_GHGM_56_MONOMER
   KEGG R00703

26. ATP:D-fructose-6-phosphate 1-phosphotransferase, EC 2.7.1.11
   H(+) + D-fructofuranose 1,6-bisphosphate(4-) + ADP ⇌ ATP + beta-D-fructofuranose 6-phosphate(2-)  (intracellular)
   Genes: MS0377 or MS1615 or MS2254 or MetaCyc_GHGM_383_MONOMER
   KEGG R00756, R04779

27. D-Fructose-1,6-bisphosphate 1-phosphohydrolase, EC 3.1.3.11
   H2O + D-fructofuranose 1,6-bisphosphate(4-) ⇌ beta-D-fructofuranose 6-phosphate(2-) + phosphate  (intracellular)
   Genes: MS1615 or MS2254 or MS0377 or MetaCyc_GHGM_1662_MONOMER or MetaCyc_GHGM_2313_MONOMER
   KEGG R00762, R04780

28. alpha-D-Glucose 6-phosphate ketol-isomerase, EC 5.3.1.9
   beta-D-fructofuranose 6-phosphate(2-) ⇌ alpha-D-glucose 6-phosphate(2-)  (intracellular)
   Genes: MS1181 or MetaCyc_GHGM_1216_MONOMER
   KEGG R02740

29. Protein-N(pai)-phosphohistidine:sugar N(pai)-phosphotransferase, EC 2.7.1.69
   2 H(+) + alpha-D-glucose 6-phosphate(2-) + Protein histidine ⇌ D-glucopyranose + Protein N(pi)-phospho-L-histidine  (intracellular)
   Genes: MS1508
   KEGG R02738

30. Protein-N(pai)-phosphohistidine:sugar N(pai)-phosphotransferase, EC 2.7.1.69
   2 H(+) + arbutin 6-phosphate + Protein histidine ⇌ hydroquinone O-beta-D-glucopyranoside + Protein N(pi)-phospho-L-histidine  (intracellular)
   Genes: MS1508
   KEGG R05132

31. Protein-N(pai)-phosphohistidine:sugar N(pai)-phosphotransferase, EC 2.7.1.69
   2 H(+) + salicin-6-phosphate + Protein histidine ⇌ salicin + Protein N(pi)-phospho-L-histidine  (intracellular)
   Genes: MS1508
   KEGG R04394

32. alpha-D-Glucose 6-phosphate ketol-isomerase, EC 5.1.3.15, 5.3.1.9
   alpha-D-glucose 6-phosphate(2-) ⇌ beta-D-glucose 6-phosphate(2-)  (intracellular)
   Genes: MS1181 or MS1362
   KEGG R02739

33. D-glucose-6-phosphate aldose-ketose-isomerase, EC 5.3.1.9
   beta-D-fructofuranose 6-phosphate(2-) ⇌ beta-D-glucose 6-phosphate(2-)  (intracellular)
   Genes: MS1181 or MetaCyc_GHGM_1216_MONOMER
   KEGG R00771, R03321

34. ATP:beta-D-glucose 6-phosphotransferase, EC 2.7.1.1, 2.7.1.2
   H(+) + beta-D-glucose 6-phosphate(2-) + ADP ⇌ beta-D-glucose + ATP  (intracellular)
   Genes: MetaCyc_GHGM_1572_MONOMER
   KEGG R01600

35. D-glucose 1-epimerase, EC 5.1.3.3
   beta-D-glucose ⇌ alpha-D-glucose  (intracellular)
   Genes: MS0649
   KEGG R01602

36. alpha-D-Glucose 1-phosphate 1,6-phosphomutase, EC 5.4.2.10, 5.4.2.2, 5.4.2.5, 5.4.2.6, 5.4.2.8
   alpha-D-glucose 6-phosphate(2-) ⇌ alpha-D-glucose 1-phosphate(2-)  (intracellular)
   Genes: MetaCyc_GHGM_798_MONOMER
   KEGG R00959

37. ADP:D-fructose-6-phosphate 1-phosphotransferase, EC 2.7.1.146
   H(+) + AMP + D-fructofuranose 1,6-bisphosphate(4-) ⇌ ADP + beta-D-fructofuranose 6-phosphate(2-)  (intracellular)
   Genes: MS0377 or MS1615 or MS2254
   KEGG R05805, R09084

38. 3-phospho-D-glycerate 1,2-phosphomutase, EC 5.4.2.1, 5.4.2.4
   H(+) + 2,3-bisphosphonato-D-glycerate(5-) ⇌ 3-phosphonato-D-glyceroyl phosphate(4-)  (intracellular)
   Genes: MetaCyc_GHGM_2382_MONOMER
   KEGG R01662

Subsystem: Glycolysis / Gluconeogenesis